One subsystem of SRR9220588.asm1 (Gibbons-Lab/2021_microbiome_course_data), a genome-scale metabolic model of an organism or community that the file does not name: 32 reactions and 29 genes.
The model file names no subsystems; reactions are grouped by the subsystem or pathway that their identifiers have in BiGG, VMH, KEGG or MetaCyc, so a group may be only a fragment of its pathway.

1. Acireductone dioxygenase, EC 1.13.11.54
   1,2-Dihydroxy-5-(methylthio)pent-1-en-3-one + O2 -> 4-Methylthio-2-oxobutanoate + Formate + H+  (cytosol)

2. Methionine transaminase, EC 2.6.1.5, 2.6.1.57
   4-Methylthio-2-oxobutanoate + L-Glutamate <-> 2-Oxoglutarate + H+ + L-Methionine  (cytosol)
   Genes: k141_165_27 or k141_62_19

3. Methionine adenosyltransferase, EC 2.5.1.6
   ATP + H2O + L-Methionine -> S-Adenosyl-L-methionine + Phosphate + Diphosphate  (cytosol)
   Genes: k141_14_15 or (k141_14_15 and k141_155_52)

4. Cytosine 5 methyltransferase, EC 2.1.1.37
   S-Adenosyl-L-methionine + Cytosine <-> 5-Methylcytosine + S-Adenosyl-L-homocysteine + H+  (cytosol)
   Genes: k141_198_14

5. S-adenosylhomocysteine nucleosidase, EC 3.2.2.9
   S-Adenosyl-L-homocysteine + H2O -> Adenine + S-Ribosyl-L-homocysteine  (cytosol)
   Genes: k141_31_26 or k141_31_27

6. S-ribosylhomocysteine cleavage enzyme, EC 4.4.1.21
   S-Ribosyl-L-homocysteine -> 4,5-dihydroxy-2,3-pentanedione + L-Homocysteine  (cytosol)
   Genes: k141_45_31

7. Autoinducer-2 kinase
   ATP + 4,5-dihydroxy-2,3-pentanedione -> ADP + (4S)-4-hydroxy-5-phosphonooxypentane-2,3-dione + H+  (cytosol)
   Genes: k141_210_25

8. Phospho-AI-2 isomerase
   (4S)-4-hydroxy-5-phosphonooxypentane-2,3-dione -> 3-hydroxy-5-phosphonooxypentane-2,4-dione  (cytosol)
   Genes: k141_115_9

9. 3-hydroxy-2,4-pentadione 5-phosphate thiolase
   CoA + 3-hydroxy-5-phosphonooxypentane-2,4-dione -> Acetyl-CoA + Dihydroxyacetone phosphate  (cytosol)
   Genes: k141_115_8

10. Homoserine O trans acetylase, EC 2.3.1.31
   Acetyl-CoA + L-Homoserine -> O Acetyl L homoserine + CoA  (cytosol)
   Genes: k141_122_20 or k141_87_15

11. O acetylhomoserine  thiol  lyase, EC 2.5.1.49
   O Acetyl L homoserine + Methanethiol -> Acetate + H+ + L-Methionine  (cytosol)
   Genes: k141_263_12

12. Metb1 (rev), EC 2.5.1.48
   O Acetyl L homoserine + L-Cysteine <-> Acetate + L-Cystathionine + H+  (cytosol)
   Genes: k141_74_43 or k141_77_51

13. Cystathionine g lyase, EC 4.4.1.1
   L-Cystathionine + H2O -> 2-Oxobutanoate + L-Cysteine + Ammonium  (cytosol)
   Genes: k141_122_20 or k141_74_43

14. O-succinylhomoserine lyase (L-cysteine), EC 2.5.1.48
   L-Cysteine + O-Succinyl-L-homoserine -> L-Cystathionine + H+ + Succinate  (cytosol)
   Genes: k141_74_43 or k141_77_51

15. Cystathionine b-lyase, EC 4.4.1.8
   L-Cystathionine + H2O -> L-Homocysteine + Ammonium + Pyruvate  (cytosol)
   Genes: k141_122_20 or k141_208_75 or k141_262_60 or k141_74_43 or k141_77_51

16. Adenosylhomocysteinase, EC 3.3.1.1
   S-Adenosyl-L-homocysteine + H2O <-> Adenosine + L-Homocysteine  (cytosol)
   Genes: k141_31_26

17. Cystathionine beta synthase, EC 4.2.1.22
   L-Homocysteine + L-Serine -> L-Cystathionine + H2O  (cytosol)
   Genes: k141_263_12

18. Homocysteine S-methyltransferase, EC 2.1.1.10
   S-Adenosyl-L-methionine + L-Homocysteine -> S-Adenosyl-L-homocysteine + H+ + L-Methionine  (cytosol)
   Genes: k141_273_30 or k141_87_10

19. Methionine g lyase, EC 4.4.1.11
   H2O + L-Methionine -> 2-Oxobutanoate + Methanethiol + Ammonium  (cytosol)
   Genes: k141_74_43 or k141_77_51

20. MS_1
   L-Homocysteine + 5 Methyltetrahydropteroyltri L glutamate C25H36N8O12 <-> Tetrahydropteroyltri L glutamate C24H34N8O12 + L-Methionine  (cytosol)
   Genes: k141_270_32

21. Homocysteine Methyltransferase, EC 2.1.1.10
   L-Homocysteine + S-Methyl-L-methionine -> H+ + 2 L-Methionine  (cytosol)

22. Methionine synthase, EC 2.1.1.13
   5-Methyltetrahydrofolate + L-Homocysteine -> H+ + L-Methionine + 5,6,7,8-Tetrahydrofolate  (cytosol)
   Genes: k141_78_61 or k141_87_10 or (k141_78_61 and k141_87_10)

23. 5 methyltetrahydropteroyltriglutamate homocysteine S methyltransferase, EC 2.1.1.14
   L-Homocysteine + 5 Methyltetrahydropteroyltri L glutamate C25H36N8O12 -> Tetrahydropteroyltri L glutamate C24H34N8O12 + L-Methionine  (cytosol)
   Genes: k141_78_61

24. O succinylhomoserine lyase  H2S, EC 2.5.1.-, 2.5.1.48
   Hydrogen sulfide + O-Succinyl-L-homoserine <-> L-Homocysteine + Succinate + H+  (cytosol)
   Genes: k141_74_43 or k141_77_51

25. O-succinylhomoserine lyase (H2S), EC 2.5.1.-, 2.5.1.48
   Hydrogen sulfide + O-Succinyl-L-homoserine <-> H+ + L-Homocysteine + Succinate  (cytosol)
   Genes: k141_122_20 or k141_74_43 or k141_77_51

26. O acetylhomoserine  thiol  lyase, EC 2.5.1.49
   O Acetyl L homoserine + Hydrogen sulfide -> Acetate + H+ + L-Homocysteine  (cytosol)
   Genes: k141_122_20 or k141_74_43

27. 4,5-dihydroxy-2,3-pentanedione cyclization (spontaneous)
   4,5-dihydroxy-2,3-pentanedione -> (2R,4S)-2-methyl-2,4-dihydroxydihydrofuran-3-one  (cytosol)
   Genes: none (spontaneous)

28. (2R,4S)-2-methyl-2,3,3,4-tetrahydroxytetrahydrofuran synthesis (spontaneous)
   H2O + (2R,4S)-2-methyl-2,4-dihydroxydihydrofuran-3-one -> (2R,4S)-2-methyl-2,3,3,4-tetrahydroxytetrahydrofuran  (cytosol)
   Genes: none (spontaneous)

29. Homoserine O-succinyltransferase, EC 2.3.1.46
   L-Homoserine + Succinyl-CoA -> CoA + O-Succinyl-L-homoserine  (cytosol)
   Genes: k141_87_15

30. O succinylhomoserine lyase  elimination   reversible, EC 2.5.1.48, 4.2.99.9
   H2O + O-Succinyl-L-homoserine -> 2-Oxobutanoate + H+ + Ammonium + Succinate  (cytosol)
   Genes: k141_74_43 or k141_77_51

31. L-methionine-S-oxide reductase, EC 1.8.4.13, 1.8.4.14
   L-Methionine Sulfoxide + Reduced thioredoxin -> H2O + L-Methionine + Oxidized thioredoxin  (cytosol)
   Genes: k141_207_31 or (k141_108_16 and k141_207_31) or (k141_108_16 and k141_52_138) or (k141_207_31 and k141_270_63) or (k141_207_31 and k141_78_16) or (k141_270_63 and k141_272_59) or (k141_270_63 and k141_52_138) or (k141_272_59 and k141_78_16) or (k141_52_138 and k141_78_16)

32. L-methionine-R-sulfoxide reductase, EC 1.8.4.14
   L-methionine-R-sulfoxide + Reduced thioredoxin -> H2O + L-Methionine + Oxidized thioredoxin  (cytosol)
   Genes: k141_207_31 or k141_270_63 or k141_52_86 or k141_78_16 or (k141_108_16 and k141_207_31) or (k141_108_16 and k141_52_138) or (k141_207_31 and k141_270_63) or (k141_207_31 and k141_78_16) or (k141_270_63 and k141_52_138) or (k141_270_63 and k141_52_86) or (k141_52_138 and k141_78_16) or (k141_52_86 and k141_78_16)

Subsystem: Methionine Metabolism